Pyrimidine catabolism in an organism or community that the file does not name
Subsystem of Skeletal Muscle ['T3(81400)'] (ACabbia/tissueModels-distance), a genome-scale metabolic model of an organism or community that the file does not name. It holds 8 reactions and 8 genes.
The model file names no subsystems; reactions are grouped by the subsystem or pathway that their identifiers have in BiGG, VMH, KEGG or MetaCyc, so a group may be only a fragment of its pathway.

- 2-deoxy-D-ribofuranose 1-phosphate(2-) + H2O => 2-deoxy-D-ribose + phosphate in the cytoplasm. 2-deoxy-D-ribose 1-phosphate phosphorylase, no gene assigned.
- 5,6-dihydrouracil + H2O => N-carbamoyl-beta-alaninate + H+ in the cytoplasm. dihydropyrimidinase (5,6-dihydrouracil) (EC 3.5.2.2), encoded by HGNC:3013 or HGNC:3014 or HGNC:3015.
- N-carbamoyl-beta-alaninate + H2O + 2 H+ => beta-alanine + CO2 + ammonium in the cytoplasm. b-ureidopropionase (EC 3.5.1.6), encoded by HGNC:16297.
- 5,6-dihydrouracil + NADP(3-) <=> H+ + NADPH(4-) + uracil in the cytoplasm. dihydrouracil dehydrogenase (NADP) (EC 1.3.1.2), encoded by HGNC:3012.
- H2O + UTP(4-) => H+ + diphosphate(3-) + UMP(2-) in the extracellular space. Uridine triphosphate pyrophosphohydrolase Pyrimidine metabolism EC:3.6.1.19 (EC 3.6.1.8, 3.6.1.9), encoded by HGNC:6176.
- dGTP + H2O <=> dGMP(2-) + H+ + diphosphate(3-) in the extracellular space. 2-Deoxyguanosine 5-triphosphate pyrophosphohydrolase Purine metabolism EC:3.6.1.19 (EC 3.6.1.-, 3.6.1.9), encoded by HGNC:6176.
- ATP(4-) + 2'-deoxycytidine => ADP(3-) + dCMP(2-) + H+ in the cytoplasm. ATP:deoxycitidine 5-phosphotransferase Pyrimidine metabolism EC:2.7.1.74, encoded by HGNC:2704.
- (R)-3-aminoisobutyric acid + 2-oxoglutarate(2-) <=> 2-methyl-3-oxopropanoate + L-glutamate(1-) in the mitochondrion. (R)-3-Amino-2-methylpropanoate:2-oxoglutarate aminotransferase EC:2.6.1.22, encoded by HGNC:23.